One subsystem of 1265.0 (lanl/friendlyNets), a genome-scale metabolic model of Ruminococcus flavefaciens: 5 reactions and 3 genes.
The model file names no subsystems; reactions are grouped by the subsystem or pathway that their identifiers have in BiGG, VMH, KEGG or MetaCyc, so a group may be only a fragment of its pathway.

1. ATP:pyridoxal 5'-phosphotransferase, EC 2.7.1.35
   Pyridoxal + ATP => Pyridoxal phosphate + ADP + H+  (cytosol)
   Genes: MCM1231381.1

2. O-Phospho-4-hydroxy-L-threonine phospho-lyase (adding water), EC 4.2.3.1
   4-(Phosphonooxy)-threonine + H2O => 4-Hydroxy-L-threonine + Phosphate  (cytosol)
   Genes: MCM1229758.1

3. ATP:pyridoxine 5'-phosphotransferase, EC 2.7.1.-, 2.7.1.35
   Pyridoxol + ATP => Pyridoxine phosphate + ADP + H+  (cytosol)
   Genes: MCM1231381.1

4. ATP:pyridoxal 5'-phosphotransferase, EC 2.7.1.35
   PM + ATP => Pyridoxamine phosphate + ADP + H+  (cytosol)
   Genes: MCM1231381.1

5. O-Phospho-4-hydroxy-L-threonine:2-oxoglutarate aminotransferase, EC 2.6.1.52
   2-Oxoglutarate + 4-(Phosphonooxy)-threonine <=> 2-Oxo-3-hydroxy-4-phosphobutanoate + L-Glutamate  (cytosol)
   Genes: MCM1229537.1

Subsystem: Vitamin B6 metabolism